EMBL GEMs Olsenella umbonata DSM 22620: Energy Metabolism
Organism: Olsenella umbonata DSM 22620
5 reactions and 6 genes.
The model file names no subsystems; reactions are grouped by the subsystem or pathway that their identifiers have in BiGG, VMH, KEGG or MetaCyc, so a group may be only a fragment of its pathway.

1. Quinon:iron(III) oxidoreductase (FERIRDe)
   2 Fe3+ [extracellular space] + Ubiquinol [cytosol] -> 2 Fe2+ [extracellular space] + 2 H+ [extracellular space] + Ubiquinone [cytosol]

2. NADH dehydrogenase (NADHDH)
   3 H+ [cytosol] + Nicotinamide adenine dinucleotide - reduced [cytosol] + Ubiquinone [cytosol] -> Nicotinamide adenine dinucleotide [cytosol] + 2 H+ [extracellular space] + Ubiquinol [cytosol]
   Genes: WP_090862736.1 or WP_090864203.1

3. Succinate dehydrogenase cytochrome b (SUCD3)
   Flavin adenine dinucleotide reduced + Ubiquinone -> Flavin adenine dinucleotide oxidized + Ubiquinol  (cytosol)
   Genes: WP_090863223.1

4. Rubredoxin oxidoreductase (RDXR)
   Nicotinamide adenine dinucleotide - reduced + 2 Rubredoxin oxidized -> H+ + Nicotinamide adenine dinucleotide + 2 Rubredoxin reduced  (cytosol)
   Genes: WP_090846112.1 and WP_090862411.1

5. Rubredoxin oxygen reductase (ROO)
   4 H+ + O2 + 4 Rubredoxin reduced -> 2 H2O + 4 Rubredoxin oxidized  (cytosol)
   Genes: WP_090846112.1 and WP_090863722.1

Genes: WP_090862736.1, WP_090864203.1, WP_090846112.1, WP_090862411.1, WP_090863722.1, WP_090863223.1